Pathway: Metabolic pathways - Pectobacterium actinidiae (part 9 of 9)
KEGG pathway pacb01100
Organism: Pectobacterium actinidiae (Prokaryotes > Bacteria > Enterobacteria > Pectobacterium)
The steps and any description are KEGG's general ones. This genome's genes are matched to them by orthology.

## Further reactions
- Acyl-[acyl-carrier protein] <=> trans-2,3-Dehydroacyl-[acyl-carrier protein]. Acyl-[acyl-carrier protein] + NADP+ <=> trans-2,3-Dehydroacyl-[acyl-carrier protein] + NADPH + H+ (R01404, EC 1.3.1.10). Catalysed by enoyl-[acyl-carrier protein] reductase I: fabI.
- 1,4-beta-D-Xylan <=> D-Xylose. D-Xylose + 1,4-beta-D-Xylan <=> 1,4-beta-D-Xylan + H2O (R01433, EC 3.2.1.37). Catalysed by xylan 1,4-beta-xylosidase: M9782_20470.
- Cob(I)alamin <=> Cobamide coenzyme. ATP + Cob(I)alamin <=> Triphosphate + Cobamide coenzyme (R01492, EC 2.5.1.17). Catalysed by cob(I)alamin adenosyltransferase: cobO.
- Deoxycytidine <=> dCMP. dCMP + H2O <=> Deoxycytidine + Orthophosphate (R01664, EC 3.1.3.5, 3.1.3.89). Catalysed by 5'-deoxynucleotidase: yfbR; 5'-nucleotidase / UDP-sugar diphosphatase: ushA.
- Butanoic acid <=> Butanoyl-CoA. Butanoyl-CoA + Acetate <=> Butanoic acid + Acetyl-CoA (R01179, EC 2.8.3.8). Catalysed by acetate CoA/acetoacetate CoA-transferase alpha subunit: atoD; acetate CoA/acetoacetate CoA-transferase beta subunit: M9782_08365.
- Pyridoxal <=> Pyridoxamine. Pyridoxamine + H2O + Oxygen <=> Pyridoxal + Ammonia + Hydrogen peroxide (R01710, EC 1.4.3.5). Catalysed by pyridoxamine 5'-phosphate oxidase: pdxH.
- Pyridoxal <=> Pyridoxine. Pyridoxine + Oxygen <=> Pyridoxal + Hydrogen peroxide (R01711, EC 1.4.3.5). Catalysed by pyridoxamine 5'-phosphate oxidase: pdxH.
- (R)-S-Lactoylglutathione <=> (R)-Lactate. (R)-S-Lactoylglutathione + H2O <=> Glutathione + (R)-Lactate (R01736, EC 3.1.2.6). Catalysed by hydroxyacylglutathione hydrolase: M9782_11450, M9782_15425, gloB (M9782_18260).
- 2-Keto-D-gluconic acid <=> D-Gluconic acid. D-Gluconic acid + NADP+ <=> 2-Keto-D-gluconic acid + NADPH + H+ (R01739, EC 1.1.1.215). Catalysed by glyoxylate/hydroxypyruvate/2-ketogluconate reductase: ghrB.
- O-Acetyl-L-homoserine <=> L-Homoserine. Acetyl-CoA + L-Homoserine <=> CoA + O-Acetyl-L-homoserine (R01776, EC 2.3.1.31). Catalysed by homoserine O-acetyltransferase/O-succinyltransferase: M9782_04250; homoserine O-succinyltransferase/O-acetyltransferase: metA.
- D-Glucosamine <=> D-Glucosamine 6-phosphate. ATP + D-Glucosamine <=> ADP + D-Glucosamine 6-phosphate (R01961, EC 2.7.1.8). Catalysed by glucosamine kinase: M9782_20000, M9782_20005.
- O-Acetyl-L-homoserine <=> L-Homocysteine. O-Acetyl-L-homoserine + Thiosulfate + Thioredoxin + H+ <=> L-Homocysteine + Sulfite + Thioredoxin disulfide + Acetate (R02026). Catalysed by cystathionine gamma-synthase: metB; O-acetylhomoserine (thiol)-lyase: M9782_06120.
- Mannitol <=> D-Mannitol 1-phosphate. D-Mannitol 1-phosphate + H2O <=> Mannitol + Orthophosphate (R02167, EC 3.1.3.22). Catalysed by mannitol-1-/sugar-/sorbitol-6-phosphatase: M9782_16500; mannitol-1-/sugar-/sorbitol-6-/2-deoxyglucose-6-phosphatase: hxpB (M9782_12085).
- D-Mannitol 1-phosphate <=> D-Fructose 6-phosphate. D-Mannitol 1-phosphate + NAD+ <=> D-Fructose 6-phosphate + NADH + H+ (R00758, EC 1.1.1.17). Catalysed by mannitol-1-phosphate 5-dehydrogenase: M9782_02705.
- Propane-1,2-diol <=> (S)-Lactaldehyde. Propane-1,2-diol + NAD+ <=> (S)-Lactaldehyde + NADH + H+ (R02257, EC 1.1.1.77). Catalysed by lactaldehyde reductase: fucO.
- Arachidonate <=> Phosphatidylcholine. Phosphatidylcholine + H2O <=> 1-Acyl-sn-glycero-3-phosphocholine + Arachidonate (R01317, EC 3.1.1.4). Catalysed by phospholipase A1/A2: pldA.
- Nicotinamide-beta-riboside <=> Nicotinamide. Nicotinamide-beta-riboside + Orthophosphate <=> Nicotinamide + alpha-D-Ribose 1-phosphate (R02294, EC 2.4.2.1). Catalysed by purine-nucleoside phosphorylase: deoD.
- Nicotinamide-beta-riboside <=> Nicotinamide D-ribonucleotide. Nicotinamide D-ribonucleotide + H2O <=> Nicotinamide-beta-riboside + Orthophosphate (R02323, EC 3.1.3.5). Catalysed by 5'-nucleotidase / UDP-sugar diphosphatase: ushA.
- Nicotinamide D-ribonucleotide <=> NAD+. NAD+ + H2O <=> AMP + Nicotinamide D-ribonucleotide (R00103, EC 3.6.1.22, 3.6.1.9). Catalysed by NAD+ diphosphatase: nudC; nucleoside triphosphate diphosphatase: mazG.
- Nicotinamide D-ribonucleotide <=> NAD+. ATP + Nicotinamide D-ribonucleotide <=> Diphosphate + NAD+ (R00137, EC 2.7.7.1, 2.7.7.18). Catalysed by nicotinate-nucleotide adenylyltransferase: nadD; HTH-type transcriptional regulator, transcriptional repressor of NAD biosynthesis genes: nadR.
- Nicotinamide D-ribonucleotide <=> Nicotinate D-ribonucleotide. Nicotinamide D-ribonucleotide + H2O <=> Nicotinate D-ribonucleotide + Ammonia (R02322, EC 3.5.1.42). Catalysed by nicotinamide-nucleotide amidase: pncC (M9782_18450).
- Nicotinamide-beta-riboside <=> Nicotinamide D-ribonucleotide. ATP + Nicotinamide-beta-riboside <=> ADP + Nicotinamide D-ribonucleotide (R02324, EC 2.7.1.22). Catalysed by HTH-type transcriptional regulator, transcriptional repressor of NAD biosynthesis genes: nadR.
- L-Rhamnose <=> L-Rhamnulose (R02437, EC 5.3.1.14). Catalysed by L-rhamnose isomerase: M9782_04605.
- L-Rhamnulose <=> L-Rhamnulose 1-phosphate. ATP + L-Rhamnulose <=> ADP + L-Rhamnulose 1-phosphate (R03014, EC 2.7.1.5). Catalysed by rhamnulokinase: rhaB.
- L-Rhamnulose 1-phosphate <=> Glycerone phosphate. L-Rhamnulose 1-phosphate <=> Glycerone phosphate + (S)-Lactaldehyde (R02263, EC 4.1.2.19). Catalysed by rhamnulose-1-phosphate aldolase: rhaD.
- Deoxycytidine <=> Deoxyuridine. Deoxycytidine + H2O <=> Deoxyuridine + Ammonia (R02485, EC 3.5.4.5). Catalysed by cytidine deaminase: cdd.
- Deoxyuridine <=> dUMP. ATP + Deoxyuridine <=> ADP + dUMP (R02099, EC 2.7.1.21). Catalysed by thymidine kinase: M9782_12470.
- Deoxyuridine <=> dUMP. dUMP + H2O <=> Deoxyuridine + Orthophosphate (R02102, EC 3.1.3.5, 3.1.3.89). Catalysed by 5'-deoxynucleotidase: yfbR; 5'-nucleotidase / UDP-sugar diphosphatase: ushA.
- Deoxyuridine <=> Uracil. Deoxyuridine + Orthophosphate <=> Uracil + 2-Deoxy-D-ribose 1-phosphate (R02484, EC 2.4.2.3, 2.4.2.4, 2.4.2.1). Catalysed by uridine phosphorylase: udp; thymidine phosphorylase: deoA; purine-nucleoside phosphorylase: deoD.
- (R)-S-Lactoylglutathione <=> Methylglyoxal. (R)-S-Lactoylglutathione <=> Glutathione + Methylglyoxal (R02530, EC 4.4.1.5). Catalysed by lactoylglutathione lyase: M9782_04820, M9782_13135, gloA (M9782_14430).
- Mannitol <=> D-Mannitol 1-phosphate. Protein N(pi)-phospho-L-histidine + Mannitol <=> Protein histidine + D-Mannitol 1-phosphate (R02704, EC 2.7.1.197). Catalysed by mannitol PTS system EIICBA or EIICB component: M9782_02700.
- beta-D-Fructose 6-phosphate <=> alpha-D-Glucose 6-phosphate. alpha-D-Glucose 6-phosphate <=> beta-D-Fructose 6-phosphate (R02740, EC 5.3.1.9). Catalysed by glucose-6-phosphate isomerase: pgi.
- 2-Deoxy-D-ribose 1-phosphate <=> 2-Deoxy-D-ribose 5-phosphate (R02749, EC 5.4.2.7). Catalysed by phosphopentomutase: deoB.
- 2-Deoxy-D-ribose 5-phosphate <=> D-Glyceraldehyde 3-phosphate. 2-Deoxy-D-ribose 5-phosphate <=> D-Glyceraldehyde 3-phosphate + Acetaldehyde (R01066, EC 4.1.2.4). Catalysed by deoxyribose-phosphate aldolase: deoC (M9782_05590), deoC (M9782_10955).
- 2-Deoxy-D-ribose 5-phosphate <=> Deoxyribose. 2-Deoxy-D-ribose 5-phosphate + ADP <=> Deoxyribose + ATP (R02750, EC 2.7.1.15). Catalysed by ribokinase: rbsK.
- 3-Oxoacyl-[acyl-carrier protein] <=> (3R)-3-Hydroxyacyl-[acyl-carrier protein]. (3R)-3-Hydroxyacyl-[acyl-carrier protein] + NADP+ <=> 3-Oxoacyl-[acyl-carrier protein] + NADPH + H+ (R02767, EC 1.1.1.100). Catalysed by 3-oxoacyl-[acyl-carrier protein] reductase: fabG.
- (3R)-3-Hydroxyacyl-[acyl-carrier protein] <=> trans-2,3-Dehydroacyl-[acyl-carrier protein]. (3R)-3-Hydroxyacyl-[acyl-carrier protein] <=> trans-2,3-Dehydroacyl-[acyl-carrier protein] + H2O (R10208, EC 4.2.1.59). Catalysed by 3-hydroxyacyl-[acyl-carrier protein] dehydratase / trans-2-decenoyl-[acyl-carrier protein] isomerase: fabA; 3-hydroxyacyl-[acyl-carrier-protein] dehydratase: fabZ, M9782_15440.
- UDP-N-acetylmuramoyl-L-alanine <=> UDP-N-acetylmuramoyl-L-alanyl-D-glutamate. ATP + UDP-N-acetylmuramoyl-L-alanine + D-Glutamate <=> ADP + Orthophosphate + UDP-N-acetylmuramoyl-L-alanyl-D-glutamate (R02783, EC 6.3.2.9). Catalysed by UDP-N-acetylmuramoylalanine--D-glutamate ligase: murD (M9782_20325).
- UDP-N-acetylmuramoyl-L-alanyl-gamma-D-glutamyl-L-lysine <=> UDPMurNAc(oyl-L-Ala-D-gamma-Glu-L-Lys-D-Ala-D-Ala). ATP + UDP-N-acetylmuramoyl-L-alanyl-gamma-D-glutamyl-L-lysine + D-Alanyl-D-alanine <=> ADP + Orthophosphate + UDPMurNAc(oyl-L-Ala-D-gamma-Glu-L-Lys-D-Ala-D-Ala) (R04573, EC 6.3.2.10). Catalysed by UDP-N-acetylmuramoyl-tripeptide--D-alanyl-D-alanine ligase: murF.
- UDPMurNAc(oyl-L-Ala-D-gamma-Glu-L-Lys-D-Ala-D-Ala) <=> MurAc(oyl-L-Ala-D-gamma-Glu-L-Lys-D-Ala-D-Ala)-diphospho-undecaprenol. UDPMurNAc(oyl-L-Ala-D-gamma-Glu-L-Lys-D-Ala-D-Ala) + di-trans,poly-cis-Undecaprenyl phosphate <=> UMP + MurAc(oyl-L-Ala-D-gamma-Glu-L-Lys-D-Ala-D-Ala)-diphospho-undecaprenol (R05629, EC 2.7.8.13). Catalysed by phospho-N-acetylmuramoyl-pentapeptide-transferase: mraY.
- MurAc(oyl-L-Ala-D-gamma-Glu-L-Lys-D-Ala-D-Ala)-diphospho-undecaprenol <=> Undecaprenyl-diphospho-N-acetylmuramoyl-(N-acetylglucosamine)-L-alanyl-gamma-D-glutamyl-L-lysyl-D-alanyl-D-alanine. MurAc(oyl-L-Ala-D-gamma-Glu-L-Lys-D-Ala-D-Ala)-diphospho-undecaprenol + UDP-N-acetyl-alpha-D-glucosamine <=> Undecaprenyl-diphospho-N-acetylmuramoyl-(N-acetylglucosamine)-L-alanyl-gamma-D-glutamyl-L-lysyl-D-alanyl-D-alanine + UDP (R05662, EC 2.4.1.227). Catalysed by UDP-N-acetylglucosamine--N-acetylmuramyl-(pentapeptide) pyrophosphoryl-undecaprenol N-acetylglucosamine transferase: murG.
- XTP <=> Xanthosine 5'-phosphate. XTP + H2O <=> Xanthosine 5'-phosphate + Diphosphate (R02720, EC 3.6.1.66). Catalysed by XTP/dITP diphosphohydrolase: M9782_19650.
- Pantetheine <=> Pantetheine 4'-phosphate. ATP + Pantetheine <=> ADP + Pantetheine 4'-phosphate (R02971, EC 2.7.1.33). Catalysed by type I pantothenate kinase: coaA.
- O-Acetyl-L-homoserine <=> L-Cystathionine. O-Acetyl-L-homoserine + L-Cysteine <=> L-Cystathionine + Acetate (R03217, EC 2.5.1.48). Catalysed by cystathionine gamma-synthase: metB.
- 2-Carboxy-2,5-dihydro-5-oxofuran-2-acetate <=> 3-Carboxy-cis,cis-muconate (R03307, EC 5.5.1.2). Catalysed by 3-carboxy-cis,cis-muconate cycloisomerase: M9782_10030.
- (R)-3-(4-Hydroxyphenyl)lactate <=> 3-(4-Hydroxyphenyl)pyruvate. (R)-3-(4-Hydroxyphenyl)lactate + NAD+ <=> 3-(4-Hydroxyphenyl)pyruvate + NADH + H+ (R03337, EC 1.1.1.237). Catalysed by hydroxycarboxylate dehydrogenase B: M9782_09525, M9782_11760.
- (R)-3-(4-Hydroxyphenyl)lactate <=> 3-(4-Hydroxyphenyl)pyruvate. (R)-3-(4-Hydroxyphenyl)lactate + NADP+ <=> 3-(4-Hydroxyphenyl)pyruvate + NADPH + H+ (R03339, EC 1.1.1.237). Catalysed by hydroxycarboxylate dehydrogenase B: M9782_09525, M9782_11760.
- 2',3'-Cyclic AMP <=> 3'-AMP. 2',3'-Cyclic AMP + H2O <=> 3'-AMP (R03537, EC 3.1.4.16). Catalysed by 2',3'-cyclic-nucleotide 2'-phosphodiesterase / 3'-nucleotidase: M9782_02525, M9782_19515.
- 3'-AMP <=> Adenosine. 3'-AMP + H2O <=> Adenosine + Orthophosphate (R01562, EC 3.1.3.6). Catalysed by 2',3'-cyclic-nucleotide 2'-phosphodiesterase / 3'-nucleotidase: M9782_02525, M9782_19515.
- 2',3'-Cyclic UMP <=> 3'-UMP. 2',3'-Cyclic UMP + H2O <=> 3'-UMP (R03538, EC 3.1.4.16). Catalysed by 2',3'-cyclic-nucleotide 2'-phosphodiesterase / 3'-nucleotidase: M9782_02525, M9782_19515.
- 3'-UMP <=> Uridine. 3'-UMP + H2O <=> Uridine + Orthophosphate (R01877, EC 3.1.3.6). Catalysed by 2',3'-cyclic-nucleotide 2'-phosphodiesterase / 3'-nucleotidase: M9782_02525, M9782_19515.
- Carbamate <=> Carbamoyl phosphate. ATP + Carbamate <=> ADP + Carbamoyl phosphate (R01395, EC 6.3.5.5). Catalysed by carbamoyl-phosphate synthase large subunit: carB; carbamoyl-phosphate synthase small subunit: carA.
- D-Allose 6-phosphate <=> D-Allulose 6-phosphate (R09030, EC 5.3.1.6). Catalysed by ribose 5-phosphate isomerase B: rpiB.
- L-Selenocysteine <=> L-Alanine + Hydrogen selenide. L-Selenocysteine + Reduced acceptor <=> Hydrogen selenide + L-Alanine + Acceptor (R03599, EC 4.4.1.16). Catalysed by cysteine desulfurase / selenocysteine lyase: M9782_04540, sufS (M9782_14795).
- Linoleate <=> Phosphatidylcholine. Phosphatidylcholine + H2O <=> 1-Acyl-sn-glycero-3-phosphocholine + Linoleate (R07064, EC 3.1.1.4). Catalysed by phospholipase A1/A2: pldA.
- Glutaminyl-tRNA <=> L-Glutamine. ATP + L-Glutamine + tRNA(Gln) <=> AMP + Diphosphate + Glutaminyl-tRNA (R03652, EC 6.1.1.18). Catalysed by glutaminyl-tRNA synthetase: glnS (M9782_08620).
- Phylloquinone <=> Phylloquinol. Phylloquinone + NADH + H+ <=> Phylloquinol + NAD+ (R03816, EC 1.6.5.2). Catalysed by NAD(P)H dehydrogenase (quinone): M9782_02070, M9782_03930.
- 2',3'-Cyclic CMP <=> 3'-CMP. 2',3'-Cyclic CMP + H2O <=> 3'-CMP (R03929, EC 3.1.4.16). Catalysed by 2',3'-cyclic-nucleotide 2'-phosphodiesterase / 3'-nucleotidase: M9782_02525, M9782_19515.
- 3'-CMP <=> Cytidine. 3'-CMP + H2O <=> Cytidine + Orthophosphate (R02370, EC 3.1.3.6). Catalysed by 2',3'-cyclic-nucleotide 2'-phosphodiesterase / 3'-nucleotidase: M9782_02525, M9782_19515.
- 3-Hydroxyisovaleryl-CoA <=> 3-Methylcrotonyl-CoA. 3-Hydroxyisovaleryl-CoA <=> 3-Methylcrotonyl-CoA + H2O (R04137, EC 4.2.1.17). Catalysed by 3-hydroxyacyl-CoA dehydrogenase / enoyl-CoA hydratase / 3-hydroxybutyryl-CoA epimerase: fadJ; 3-hydroxyacyl-CoA dehydrogenase / enoyl-CoA hydratase / 3-hydroxybutyryl-CoA epimerase / enoyl-CoA isomerase: fadB.
- alpha-D-Galactosyl-(1->4)-beta-D-galactosyl-(1->4)-beta-D-glucosyl-(1<->1)-ceramide <=> Lactosylceramide. alpha-D-Galactosyl-(1->4)-beta-D-galactosyl-(1->4)-beta-D-glucosyl-(1<->1)-ceramide + H2O <=> D-Galactose + Lactosylceramide (R03618, EC 3.2.1.22). Catalysed by alpha-galactosidase: M9782_05765.
- (2S,3S)-3-Hydroxy-2-methylbutanoyl-CoA <=> 2-Methylacetoacetyl-CoA. (2S,3S)-3-Hydroxy-2-methylbutanoyl-CoA + NAD+ <=> 2-Methylacetoacetyl-CoA + NADH + H+ (R04203, EC 1.1.1.35). Catalysed by 3-hydroxyacyl-CoA dehydrogenase / enoyl-CoA hydratase / 3-hydroxybutyryl-CoA epimerase: fadJ; 3-hydroxyacyl-CoA dehydrogenase / enoyl-CoA hydratase / 3-hydroxybutyryl-CoA epimerase / enoyl-CoA isomerase: fadB.
- (2S,3S)-3-Hydroxy-2-methylbutanoyl-CoA <=> 2-Methylbut-2-enoyl-CoA. (2S,3S)-3-Hydroxy-2-methylbutanoyl-CoA <=> 2-Methylbut-2-enoyl-CoA + H2O (R04204, EC 4.2.1.17). Catalysed by 3-hydroxyacyl-CoA dehydrogenase / enoyl-CoA hydratase / 3-hydroxybutyryl-CoA epimerase: fadJ; 3-hydroxyacyl-CoA dehydrogenase / enoyl-CoA hydratase / 3-hydroxybutyryl-CoA epimerase / enoyl-CoA isomerase: fadB.
- Se-Methyl-L-selenocysteine <=> Methaneselenol. Se-Methyl-L-selenocysteine + H2O <=> Pyruvate + Ammonia + Methaneselenol (R09366, EC 4.4.1.1). Catalysed by cystathionine gamma-lyase: M9782_16220.
- L-Selenocysteine <=> L-Selenocystathionine. O-Phosphorylhomoserine + L-Selenocysteine <=> L-Selenocystathionine + Orthophosphate (R04944, EC 2.5.1.48). Catalysed by cystathionine gamma-synthase: metB.
- L-Selenocystathionine <=> Selenohomocysteine. L-Selenocystathionine + H2O <=> Selenohomocysteine + Ammonia + Pyruvate (R04941, EC 4.4.1.13). Catalysed by cysteine-S-conjugate beta-lyase: metC.
- Selenohomocysteine <=> L-Selenomethionine. Selenohomocysteine + 5-Methyltetrahydropteroyltri-L-glutamate <=> L-Selenomethionine + Tetrahydropteroyltri-L-glutamate (R09365, EC 2.1.1.13, 2.1.1.14). Catalysed by 5-methyltetrahydrofolate--homocysteine methyltransferase: metH; 5-methyltetrahydropteroyltriglutamate--homocysteine methyltransferase: metE, M9782_09885.
- L-Selenomethionine <=> Methaneselenol. L-Selenomethionine + H2O <=> Methaneselenol + Ammonia + 2-Oxobutanoate (R04770, EC 4.4.1.1). Catalysed by cystathionine gamma-lyase: M9782_16220.
- L-Selenomethionine <=> Selenomethionyl-tRNA(Met). ATP + L-Selenomethionine + tRNA(Met) <=> AMP + Diphosphate + Selenomethionyl-tRNA(Met) (R04773, EC 6.1.1.10). Catalysed by methionyl-tRNA synthetase: metG (M9782_09035).
- L-Selenocysteine <=> L-Selenocystathionine. O-Succinyl-L-homoserine + L-Selenocysteine <=> L-Selenocystathionine + Succinate (R04946, EC 2.5.1.48). Catalysed by cystathionine gamma-synthase: metB.
- 2',3'-Cyclic GMP <=> Guanosine 3'-phosphate. 2',3'-Cyclic GMP + H2O <=> Guanosine 3'-phosphate (R05135, EC 3.1.4.16). Catalysed by 2',3'-cyclic-nucleotide 2'-phosphodiesterase / 3'-nucleotidase: M9782_02525, M9782_19515.
- Guanosine 3'-phosphate <=> Guanosine. Guanosine 3'-phosphate + H2O <=> Guanosine + Orthophosphate (R02148, EC 3.1.3.6). Catalysed by 2',3'-cyclic-nucleotide 2'-phosphodiesterase / 3'-nucleotidase: M9782_02525, M9782_19515.
- trans-3-Chloroallyl aldehyde <=> trans-3-Chloro-2-propene-1-ol. trans-3-Chloro-2-propene-1-ol + NAD+ <=> trans-3-Chloroallyl aldehyde + NADH + H+ (R05233, EC 1.1.1.1). Catalysed by S-(hydroxymethyl)glutathione dehydrogenase / alcohol dehydrogenase: M9782_10810; acetaldehyde dehydrogenase / alcohol dehydrogenase: adhE; alcohol dehydrogenase, propanol-preferring: adhP.
- cis-3-Chloroallyl aldehyde <=> cis-3-Chloro-2-propene-1-ol. cis-3-Chloro-2-propene-1-ol + NAD+ <=> cis-3-Chloroallyl aldehyde + NADH + H+ (R05234, EC 1.1.1.1). Catalysed by S-(hydroxymethyl)glutathione dehydrogenase / alcohol dehydrogenase: M9782_10810; acetaldehyde dehydrogenase / alcohol dehydrogenase: adhE; alcohol dehydrogenase, propanol-preferring: adhP.
- Chloroacetic acid <=> Glycolate. Chloroacetic acid + H2O <=> Glycolate + Hydrochloric acid (R05287, EC 3.8.1.2). Catalysed by 2-haloacid dehalogenase: M9782_21050.
- cis-2-Chloro-4-carboxymethylenebut-2-en-1,4-olide <=> 2-Chloromaleylacetate. cis-2-Chloro-4-carboxymethylenebut-2-en-1,4-olide + H2O <=> 2-Chloromaleylacetate (R05511, EC 3.1.1.45). Catalysed by carboxymethylenebutenolidase: M9782_03120.
- D-Galactarate <=> 5-Dehydro-4-deoxy-D-glucarate. D-Galactarate <=> 5-Dehydro-4-deoxy-D-glucarate + H2O (R05608, EC 4.2.1.42). Catalysed by galactarate dehydratase: garD (M9782_19395); L-talarate/galactarate dehydratase: M9782_07155.
- Reduced riboflavin <=> Riboflavin. Reduced riboflavin + NADP+ <=> Riboflavin + NADPH + H+ (R05707, EC 1.5.1.41). Catalysed by NAD(P)H-flavin reductase: fre.
- (6Z,9Z,12Z)-Octadecatrienoic acid <=> Linoleate. Linoleate + 2 Reduced ferredoxin + Oxygen + 2 H+ <=> (6Z,9Z,12Z)-Octadecatrienoic acid + 2 Oxidized ferredoxin + 2 H2O (R07063, EC 1.14.19.46). Catalysed by sn-1 linoleoyl-lipid 6-desaturase: M9782_02805.
- 1-(1-Alkenyl)-sn-glycero-3-phosphoethanolamine <=> O-1-Alk-1-enyl-2-acyl-sn-glycero-3-phosphoethanolamine. O-1-Alk-1-enyl-2-acyl-sn-glycero-3-phosphoethanolamine + H2O <=> 1-(1-Alkenyl)-sn-glycero-3-phosphoethanolamine + Carboxylate (R07379, EC 3.1.1.4). Catalysed by phospholipase A1/A2: pldA.
- (R)-Lipoate <=> Lipoyl-AMP. ATP + (R)-Lipoate <=> Diphosphate + Lipoyl-AMP (R07770, EC 6.3.1.20). Catalysed by lipoate---protein ligase: M9782_14915.
- 4-Fluoromuconolactone <=> 2-Maleylacetate. 4-Fluoromuconolactone + H2O <=> 2-Maleylacetate + Hydrofluoric acid (R08121, EC 3.1.1.45). Catalysed by carboxymethylenebutenolidase: M9782_03120.
- Reduced riboflavin <=> Riboflavin. Reduced riboflavin + NAD+ <=> Riboflavin + NADH + H+ (R09750, EC 1.5.1.41). Catalysed by NAD(P)H-flavin reductase: fre.
- 1D-chiro-Inositol <=> 1-Keto-D-chiro-inositol. 1D-chiro-Inositol + NAD+ <=> 1-Keto-D-chiro-inositol + NADH + H+ (R09951, EC 1.1.1.369). Catalysed by myo-inositol 2-dehydrogenase / D-chiro-inositol 1-dehydrogenase: iolG.
- Linamarin <=> Acetone cyanohydrin. Linamarin + H2O <=> Acetone cyanohydrin + beta-D-Glucose (R10040, EC 3.2.1.21). Catalysed by beta-glucosidase: bglX.
- Biotin sulfoxide <=> Biotin. Biotin sulfoxide + NADPH + H+ <=> Biotin + NADP+ + H2O (R10127, EC 1.-.-.-). Catalysed by biotin/methionine sulfoxide reductase: M9782_07190.
- L-Allothreonine <=> L-2-Amino-3-oxobutanoic acid. L-Allothreonine + NADP+ <=> L-2-Amino-3-oxobutanoic acid + NADPH + H+ (R10851, EC 1.1.1.381). Catalysed by 3-hydroxy acid dehydrogenase / malonic semialdehyde reductase: ydfG.
- (S)-2-Aminobutanoate <=> 2-Oxobutanoate. (S)-2-Aminobutanoate + 2-Oxoglutarate <=> 2-Oxobutanoate + L-Glutamate (R10991, EC 2.6.1.42). Catalysed by branched-chain amino acid aminotransferase: M9782_00850, M9782_16200.
- (S)-2-Aminobutanoate <=> gamma-L-Glutamyl-L-2-aminobutyrate. ATP + L-Glutamate + (S)-2-Aminobutanoate <=> ADP + Orthophosphate + gamma-L-Glutamyl-L-2-aminobutyrate (R10993, EC 6.3.2.2). Catalysed by glutamate---cysteine ligase: gshA.
- gamma-L-Glutamyl-L-2-aminobutyrate <=> Ophthalmate. ATP + gamma-L-Glutamyl-L-2-aminobutyrate + Glycine <=> ADP + Orthophosphate + Ophthalmate (R10994, EC 6.3.2.3). Catalysed by glutathione synthase: gshB.
- (R)-Lipoate <=> Enzyme N6-(lipoyl)lysine. ATP + (R)-Lipoate + [Lipoyl-carrier protein]-L-lysine <=> Protein N6-(lipoyl)lysine + AMP + Diphosphate (R11143, EC 6.3.1.20). Catalysed by lipoate---protein ligase: M9782_14915.
- Isomaltose <=> D-Glucose. Isomaltose + H2O <=> alpha-D-Glucose + D-Glucose (R01718, EC 3.2.1.10). Catalysed by oligo-1,6-glucosidase: M9782_14865.
- Oxamate <=> Oxalate. Oxamate + H2O <=> Oxalate + Ammonia (R11617, EC 3.5.1.126). Catalysed by oxamate amidohydrolase: M9782_18960.
- H. pylori KDO2-lipid IVA <=> Stearoyl-KDO2-lipid IVA. Octadecanoyl-[acyl-carrier protein] + H. pylori KDO2-lipid IVA <=> Stearoyl-KDO2-lipid IVA + Acyl-carrier protein (R12193, EC 2.3.1.-). Catalysed by Kdo2-lipid IVA lauroyltransferase/acyltransferase: M9782_15190.
- Acyl-[acyl-carrier protein] <=> Acyl phosphate. Acyl-[acyl-carrier protein] + Orthophosphate <=> Acyl phosphate + Acyl-carrier protein (R12240, EC 2.3.1.274). Catalysed by phosphate acyltransferase: plsX (M9782_15115).
- (R)-Lipoate <=> Lipoylprotein. ATP + (R)-Lipoate + Glycine cleavage system H <=> Lipoylprotein + AMP + Diphosphate (R12433, EC 6.3.1.20). Catalysed by lipoate---protein ligase: M9782_14915.
- Dihydrolipoate <=> Dihydrolipoyl-AMP. ATP + Dihydrolipoate <=> Dihydrolipoyl-AMP + Diphosphate (R12434). Catalysed by lipoate---protein ligase: M9782_14915.
- Daidzin <=> Daidzein. Daidzin + H2O <=> Daidzein + beta-D-Glucose (R13051, EC 3.2.1.21). Catalysed by beta-glucosidase: bglX.
- D-Cysteate <=> Pyruvate. D-Cysteate + H2O <=> Pyruvate + HSO3- + Ammonia (R13759). Catalysed by L-cysteate sulfo-lyase: M9782_09545.
- Acyl-[acyl-carrier protein] + Malonyl-[acyl-carrier protein] <=> 3-Oxoacyl-[acyl-carrier protein] + CO2 + Acyl-carrier protein (R02768, EC 2.3.1.179, 2.3.1.41). Catalysed by 3-oxoacyl-[acyl-carrier-protein] synthase I: fabB; 3-oxoacyl-[acyl-carrier-protein] synthase II: fabF.

## Other genes on the map
- cydX (M9782_08805): cytochrome bd-I oxidase subunit CydX [K00424; EC 7.1.1.7]
- cydX (M9782_16335): cytochrome bd-I oxidase subunit CydX [K00424; EC 7.1.1.7]
- atpB (M9782_02235): F0F1 ATP synthase subunit A [K02108]
- atpF (M9782_02225): F0F1 ATP synthase subunit B [K02109]
- atpE (M9782_02230): F0F1 ATP synthase subunit C [K02110]
- atpA (M9782_02215): F0F1 ATP synthase subunit alpha [K02111; EC 7.1.2.2, 7.2.2.1]
- atpD (M9782_02205): F0F1 ATP synthase subunit beta [K02112; EC 7.1.2.2, 7.2.2.1]
- atpH (M9782_02220): F0F1 ATP synthase subunit delta [K02113]
- M9782_02200: F0F1 ATP synthase subunit epsilon [K02114]
- atpG (M9782_02210): F0F1 ATP synthase subunit gamma [K02115]
- M9782_07780: cytochrome o ubiquinol oxidase subunit III [K02299]
- M9782_07775: cytochrome o ubiquinol oxidase subunit IV [K02300]
- nagB (M9782_08610): glucosamine-6-phosphate deaminase [K02564; EC 3.5.99.6]
- M9782_10435: ferredoxin [K02639]
- M9782_21610: 2Fe-2S iron-sulfur cluster-binding protein [K02639]
- rfaC (M9782_03020): lipopolysaccharide heptosyltransferase RfaC [K02841; EC 2.4.99.23]
- rfaF (M9782_03025): ADP-heptose--LPS heptosyltransferase RfaF [K02843; EC 2.4.99.24]
- M9782_03005: glycosyltransferase family 4 protein [K02844; EC 2.4.1.-]
- M9782_03015: O-antigen ligase family protein [K02847; EC 2.4.99.26]
- rfaQ (M9782_03010): lipopolysaccharide core heptosyltransferase RfaQ [K02849; EC 2.4.99.25]
- waaO (M9782_03000): lipopolysaccharide 3-alpha-galactosyltransferase [K03275; EC 2.4.1.-]
- M9782_20345: peptidoglycan glycosyltransferase FtsI [K03587; EC 3.4.16.4]
- mtgA (M9782_03860): monofunctional biosynthetic peptidoglycan transglycosylase [K03814; EC 2.4.99.28]
- M9782_15015: NAD(P)/FAD-dependent oxidoreductase [K03885; EC 1.6.5.9]
- mrcB (M9782_18115): bifunctional glycosyl transferase/transpeptidase [K05365; EC 2.4.99.28, 3.4.16.4]
- mrcA (M9782_00005): peptidoglycan glycosyltransferase/peptidoglycan DD-transpeptidase MrcA [K05366; EC 2.4.99.28, 3.4.16.4]
- mrdA (M9782_08470): peptidoglycan DD-transpeptidase MrdA [K05515; EC 3.4.16.4]
- dacA (M9782_08455): D-alanyl-D-alanine carboxypeptidase DacA [K07258; EC 3.4.16.4]
- M9782_10945: serine hydrolase [K07258; EC 3.4.16.4]
- dacB (M9782_05395): serine-type D-Ala-D-Ala carboxypeptidase [K07259; EC 3.4.16.4, 3.4.21.-]
- M9782_05570: SCP2 domain-containing protein [K24843]

## Modules complete in this genome
- Valine/isoleucine biosynthesis, pyruvate => valine / 2-oxobutanoate => isoleucine (M00019)
- Serine biosynthesis, glycerate-3P => serine (M00020)
- Cysteine biosynthesis, serine => cysteine (M00021)
- Shikimate pathway, phosphoenolpyruvate + erythrose-4P => chorismate (M00022)
- Phenylalanine biosynthesis, chorismate => phenylpyruvate => phenylalanine (M00024)
- Tyrosine biosynthesis, chorismate => HPP => tyrosine (M00025)
- Riboflavin biosynthesis, plants and bacteria, GTP => riboflavin/FMN/FAD (M00125)
- Tetrahydrofolate biosynthesis, GTP => THF (M00126)
- Fumarate reductase, prokaryotes (M00150)
- C10-C20 isoprenoid biosynthesis, bacteria (M00364)
- Histidine biosynthesis, PRPP => histidine (M00026)
- Ornithine biosynthesis, glutamate => ornithine (M00028)
- Thiamine biosynthesis, prokaryotes, AIR (+ DXP/tyrosine) => TMP/TPP (M00127)
- De novo purine biosynthesis, PRPP + glutamine => IMP (M00048)
- Adenine ribonucleotide biosynthesis, IMP => ADP,ATP (M00049)
- Guanine ribonucleotide biosynthesis, IMP => GDP,GTP (M00050)
- De novo pyrimidine biosynthesis, glutamine (+ PRPP) => UMP (M00051)
- Pyrimidine ribonucleotide biosynthesis, UMP => UDP/UTP,CDP/CTP (M00052)
- Polyamine biosynthesis, arginine => ornithine => putrescine (M00134)
- Deoxyribonucleotide biosynthesis, ADP/GDP/CDP/UDP => dATP/dGTP/dCTP/dUTP (M00053)
- Methionine salvage pathway (M00034)
- beta-Oxidation, acyl-CoA synthesis (M00086)
- KDO2-lipid A biosynthesis, Raetz pathway, LpxL-LpxM type (M00060)
- Glucuronate degradation, glucuronate => pyruvate + glyceraldehyde-3P (M00061)
- CMP-KDO biosynthesis, ribulose-5P => CMP-KDO (M00063)
- ADP-LDmanHep biosynthesis, sedoheptulose-7P => ADP-LDmanHep (M00064)
- Cytochrome bd ubiquinol oxidase (M00153)
- Cysteine biosynthesis, homocysteine + serine => cysteine (M00338)
- NADH:quinone oxidoreductase, prokaryotes (M00144)
- Succinate dehydrogenase, prokaryotes (M00149)
- Citrate cycle, first carbon oxidation, oxaloacetate => 2-oxoglutarate (M00010)
- Citrate cycle, second carbon oxidation, 2-oxoglutarate => oxaloacetate (M00011)
- Glyoxylate cycle (M00012)
- Glycolysis, core module involving three-carbon compounds (M00002)
- Gluconeogenesis, oxaloacetate => fructose-6P (M00003)
- Pentose phosphate pathway (Pentose phosphate cycle) (M00004)
- PRPP biosynthesis, ribose-5P => PRPP (M00005)
- Pentose phosphate pathway, oxidative phase, glucose-6P => ribulose-5P (M00006)
- Glycolysis (Embden-Meyerhof pathway), glucose => pyruvate (M00001)
- NAD biosynthesis, aspartate => quinolinate => NAD (M00115)
- Menaquinone biosynthesis, chorismate (+ polyprenyl-PP) => menaquinol (M00116)
- Ubiquinone biosynthesis, prokaryotes, chorismate (+ polyprenyl-PP) => ubiquinol (M00117)
- Glutathione biosynthesis, glutamate => glutathione (M00118)
- Pantothenate biosynthesis, valine/L-aspartate => pantothenate (M00119)
- Pentose phosphate pathway, non-oxidative phase, fructose-6P => ribose-5P (M00007)
- Citrate cycle (TCA cycle, Krebs cycle) (M00009)
- Proline biosynthesis, glutamate => proline (M00015)
- Lysine biosynthesis, succinyl-DAP pathway, aspartate => lysine (M00016)
- Methionine biosynthesis, aspartate => homoserine => methionine (M00017)
- Threonine biosynthesis, aspartate => homoserine => threonine (M00018)
- Coenzyme A biosynthesis, pantothenate => CoA (M00120)
- Heme biosynthesis, plants and bacteria, glutamate => heme (M00121)
- Biotin biosynthesis, pimeloyl-ACP/CoA => biotin (M00123)
- Pyridoxal phosphate biosynthesis, erythrose-4P => pyridoxal-P (M00124)
- C5 isoprenoid biosynthesis, non-mevalonate pathway (M00096)
- Assimilatory sulfate reduction, sulfate => H2S (M00176)
- UDP-Glc biosynthesis, Glc => UDP-Glc (M00549)
- Ascorbate degradation, ascorbate => D-xylulose-5P (M00550)
- Betaine biosynthesis, choline => betaine (M00555)
- Glycine cleavage system (M00621)
- Galactose degradation, Leloir pathway, galactose => alpha-D-glucose-1P (M00632)
- Und-P-alpha-L-Ara4N biosynthesis, UDP-Glc => UDP-L-Ara4FN => Und-P-alpha-L-Ara4N (M00761)
- Cytochrome o ubiquinol oxidase (M00417)
- Assimilatory nitrate reduction, nitrate => ammonia (M00531)
- UDP-Gal biosynthesis, Gal => UDP-Gal (M00554)
- Dissimilatory nitrate reduction, nitrate => ammonia (M00530)
- Isoleucine biosynthesis, threonine => 2-oxobutanoate => isoleucine (M00570)
- Pimeloyl-ACP biosynthesis, BioC-BioH pathway, malonyl-ACP => pimeloyl-ACP (M00572)
- Galacturonate degradation, bacteria, galacturonate => pyruvate + glyceraldehyde-3P (M00631)
- F-type ATPase, prokaryotes and chloroplasts (M00157)
- Phosphate acetyltransferase-acetate kinase pathway, acetyl-CoA => acetate (M00579)
- Carbapenem-3-carboxylate biosynthesis, pyrroline-5-carboxylate + malonyl-CoA => carbapenem-3-carboxylate (M00675)
- Leucine biosynthesis, 2-oxoisovalerate => 2-oxoisocaproate (M00432)
- Fatty acid biosynthesis, initiation (M00082)
- Fatty acid biosynthesis, elongation (M00083)
- CAM (Crassulacean acid metabolism), dark (M00168)
- Pyruvate oxidation, pyruvate => acetyl-CoA (M00307)
- beta-Oxidation (M00087)
- Phosphatidylethanolamine (PE) biosynthesis, PA => PS => PE (M00093)
- Arginine biosynthesis, ornithine => arginine (M00844)
- Siroheme biosynthesis, glutamyl-tRNA => siroheme (M00846)
- Glycogen degradation, glycogen => glucose-6P (M00855)
- dTDP-L-Rha biosynthesis, Glc-1P => dTDP-L-Rha (M00793)
- Glycogen biosynthesis, glucose-1P => glycogen/starch (M00854)
- Lipoic acid biosynthesis, plants and bacteria, octanoyl-ACP => dihydrolipoyl-E2/H (M00881)
- Molybdenum cofactor biosynthesis, GTP => molybdenum cofactor (M00880)
- Pyrimidine deoxyribonucleotide biosynthesis, UDP => dTTP (M00938)
- Proline degradation, proline => glutamate (M00970)
- Guanine ribonucleotide degradation, GMP => Urate (M00959)
- UDP-GlcNAc biosynthesis, prokaryotes, Fru-6P => UDP-GlcNAc (M00909)
- Adenine ribonucleotide degradation, AMP => Urate (M00958)
- Thiamine salvage pathway, HMP/HET => TMP (M00899)
- Ubiquinone biosynthesis, O2-independent, prokaryotes, chorismate (+ polyprenyl-PP) => ubiquinol (M00989)
- UDP-MurNAc biosynthesis, Fru-6P => UDP-MurNAc (M00995)
- PreQ1 biosynthesis, GTP => 7-Aminomethyl-7-deazaguanine (M00988)
- Ornithine-ammonia cycle (M00978)
- UDP-ManNAcA biosynthesis, UDP-GlcNAc => UDP-ManNAcA (M01014)
- dTDP-D-Fuc4NAc biosynthesis, Glc-1P => dTDP-D-Fuc4NAc (M01025)
